One subsystem of Generated by homology with MetaCyc database (JunGeng/Microbiota-D3), a genome-scale metabolic model of Haemophilus haemolyticus: 3 reactions and 2 genes.

reaction | equation | compartment | EC | gene rule | PMID
cytidine kinase | ATP + cytidine → ADP + CMP + H+ | system | 2.7.1.213 | WP_075564391.1 | -
cytidine deaminase | cytidine + H+ + H2O → ammonium + uridine | system | 3.5.4.5 | WP_005645491.1 | -
uridine kinase | ATP + uridine → ADP + H+ + UMP | system | 2.7.1.48 | WP_075564391.1 | -

Genes: WP_075564391.1, WP_005645491.1

Subsystem: pyrimidine ribonucleosides salvage I